Pathway: Ascorbate and aldarate metabolism - Rhodococcus sp. B7740
KEGG pathway rhb00053
Organism: Rhodococcus sp. B7740 (Prokaryotes > Bacteria > Actinomycetota > Rhodococcus)
The steps and any description are KEGG's general ones. This genome's genes are matched to them by orthology.
Class: Metabolism > Carbohydrate metabolism

Reactions
UDP-glucose => UDP-glucuronate. UDP-glucose + H2O + 2 NAD+ <=> UDP-glucuronate + 2 NADH + 2 H+ (R00286, EC 1.1.1.22). Catalysed by UDPglucose 6-dehydrogenase: NY08_3060.
L-Ribulose 5-phosphate <=> D-Xylulose 5-phosphate (R05850, EC 5.1.3.4). Catalysed by L-ribulose-5-phosphate 4-epimerase: NY08_2091.
D-Glucarate <=> 5-Dehydro-4-deoxy-D-glucarate. D-Glucarate <=> 5-Dehydro-4-deoxy-D-glucarate + H2O (R02752, EC 4.2.1.40). Catalysed by glucarate dehydratase: NY08_3284, NY08_3287.
5-Dehydro-4-deoxy-D-glucarate <=> 2,5-Dioxopentanoate. 5-Dehydro-4-deoxy-D-glucarate <=> 2,5-Dioxopentanoate + H2O + CO2 (R02279, EC 4.2.1.41). Catalysed by 5-dehydro-4-deoxyglucarate dehydratase: NY08_3286.
2,5-Dioxopentanoate <=> 2-Oxoglutarate. 2,5-Dioxopentanoate + NADP+ + H2O <=> 2-Oxoglutarate + NADPH + H+ (R00264, EC 1.2.1.26). Catalysed by 2,5-dioxopentanoate dehydrogenase: NY08_3285.
D-Glucarate <=> 2-Dehydro-3-deoxy-D-glucarate. D-Glucarate <=> 2-Dehydro-3-deoxy-D-glucarate + H2O (R08056, EC 4.2.1.40). Catalysed by glucarate dehydratase: NY08_3284, NY08_3287.
D-Galactarate <=> 5-Dehydro-4-deoxy-D-glucarate. D-Galactarate <=> 5-Dehydro-4-deoxy-D-glucarate + H2O (R05608, EC 4.2.1.42). Catalysed by L-talarate/galactarate dehydratase: NY08_3282.
